Glutathione metabolism in Streptococcus pneumoniae GA62331
Subsystem of AGORA2 Streptococcus pneumoniae GA62331, a genome-scale metabolic model of Streptococcus pneumoniae GA62331, version 2.01. It holds 5 reactions and 3 genes.

reaction | equation | compartment | EC | gene rule | PMID
Alanyl Aminopeptidase (Cys-Gly) | L-cysteinylglycine + H2O => L-cysteine + Glycine | cytosol | 3.4.11.1, 3.4.11.2, 3.4.11.23, 3.4.13.-, 3.4.13.18 | CN35_RS08590 or CN35_RS04650 | -
Gamma-Glutamylcysteine Synthetase | ATP + L-cysteine + L-glutamate => ADP + gamma-L-Glutamyl-L-cysteine + H+ + phosphate | cytosol | 6.3.2.2 | - | -
Glutathione Synthetase | ATP + gamma-L-Glutamyl-L-cysteine + Glycine => ADP + Reduced glutathione + H+ + phosphate | cytosol | 6.3.2.3 | - | -
glutathione disulfide reductase | 2 Reduced glutathione + NADP+ <=> Oxidized glutathione + H+ + NADPH | cytosol | 1.8.1.7 | CN35_RS07250 | -
Gamma-glutamyltransferase | L-cysteinylglycine + L-glutamate => Reduced glutathione + H2O | cytosol | 2.3.2.2 | - | -